One subsystem of 1637505.0 (lanl/friendlyNets), a genome-scale metabolic model of Carnobacterium sp. N15.MGS-251: 61 reactions and 42 genes.
The model file names no subsystems; reactions are grouped by the subsystem or pathway that their identifiers have in BiGG, VMH, KEGG or MetaCyc, so a group may be only a fragment of its pathway.

1. guanosine-3',5'-bis(diphosphate) 3'-diphosphohydrolase, EC 3.1.7.2
   Guanosine 3',5'-bis(diphosphate) + H2O => GDP + PPi  (cytosol)
   Genes: WP_231726782.1

2. ATP:AMP phosphotransferase, EC 2.7.4.3
   ATP + AMP + H+ <=> 2 ADP  (cytosol)
   Genes: WP_058919482.1

3. 2'-Deoxyguanosine 5'-triphosphate:oxydized-thioredoxin 2'-oxidoreductase, EC 1.17.4.2
   GTP + trdrd => H2O + dGTP + trdox  (cytosol)
   Genes: WP_058918203.1

4. dGTP:pyruvate 2-O-phosphotransferase, EC 2.7.1.40
   dGTP + Pyruvate <=> dGDP + Phosphoenolpyruvate + H+  (cytosol)
   Genes: WP_058918363.1

5. dATP:pyruvate 2-O-phosphotransferase, EC 2.7.1.40
   Pyruvate + dATP <=> Phosphoenolpyruvate + H+ + dADP  (cytosol)
   Genes: WP_058918363.1

6. ATP:dAMP phosphotransferase, EC 2.7.4.11, 2.7.4.3
   ATP + H+ + dAMP <=> ADP + dADP  (cytosol)
   Genes: WP_058919482.1

7. ATP:dADP phosphotransferase, EC 2.7.4.6
   ATP + dADP <=> ADP + dATP  (cytosol)
   Genes: WP_058919140.1

8. ATP:(d)GMP phosphotransferase, EC 2.7.4.12, 2.7.4.8
   ATP + H+ + dGMP <=> ADP + dGDP  (cytosol)
   Genes: WP_058918325.1

9. ATP:dGDP phosphotransferase, EC 2.7.4.6
   ATP + dGDP <=> ADP + dGTP  (cytosol)
   Genes: WP_058919140.1

10. 2'-Deoxyguanosine 5'-triphosphate diphosphohydrolase, EC 3.6.1.-, 3.6.1.19
   H2O + dGTP => PPi + 2 H+ + dGMP  (cytosol)
   Genes: WP_058919668.1

11. 2'-Deoxyguanosine 5'-monophosphate phosphohydrolase, EC 3.1.3.5
   dGMP + H2O => Deoxyguanosine + Phosphate  (cytosol)
   Genes: WP_058919913.1

12. ATP:deoxyguanosine 5'-phosphotransferase, EC 2.7.1.113
   ATP + Deoxyguanosine => ADP + H+ + dGMP  (cytosol)
   Genes: (WP_058919758.1 or WP_058918713.1) and (WP_058919758.1 or WP_058918713.1)

13. Deoxyguanosine:orthophosphate ribosyltransferase, EC 2.4.2.1, 2.4.2.4
   Phosphate + Deoxyguanosine <=> Guanine + deoxyribose-1-phosphate  (cytosol)
   Genes: WP_058918367.1 or WP_058918617.1

14. guanosine:phosphate alpha-D-ribosyltransferase, EC 2.4.2.1, 2.4.2.15
   Guanosine + Phosphate <=> Guanine + Ribose 1-phosphate  (cytosol)
   Genes: WP_058918367.1 or WP_058918617.1

15. GMP:diphosphate 5-phospho-alpha-D-ribosyltransferase, EC 2.4.2.22, 2.4.2.7, 2.4.2.8
   PRPP + Guanine => PPi + H+ + GMP  (cytosol)
   Genes: WP_197409007.1

16. inosine-5'-phosphate:NADP+ oxidoreductase (aminating), EC 1.6.6.8, 1.7.1.7
   GMP + NADPH + 2 H+ => NADP + NH3 + IMP  (cytosol)
   Genes: WP_058919701.1

17. IMP:L-aspartate ligase (GDP-forming), EC 6.3.4.4
   GTP + L-Aspartate + IMP => Phosphate + GDP + 2 H+ + Adenylosuccinate  (cytosol)
   Genes: WP_058919579.1

18. N6-(1,2-dicarboxyethyl)AMP AMP-lyase (fumarate-forming), EC 4.3.2.2
   Adenylosuccinate <=> AMP + Fumarate  (cytosol)
   Genes: WP_058918941.1 or WP_058918941.1

19. 1-(5'-Phosphoribosyl)-5-amino-4-(N-succinocarboxamide)-imidazole AMP-lyase, EC 4.3.2.2
   SAICAR <=> H+ + Fumarate + AICAR  (cytosol)
   Genes: WP_058918941.1

20. 1-(5'-Phosphoribosyl)-5-amino-4-imidazolecarboxamide:pyrophosphate phosphoribosyltransferase, EC 2.4.2.7
   AICAR + PPi + H+ <=> 5-Amino-4-imidazolecarboxyamide + PRPP  (cytosol)
   Genes: WP_058920206.1

21. IMP:diphosphate phospho-D-ribosyltransferase, EC 2.4.2.8
   PRPP + HYXN => PPi + IMP + H+  (cytosol)
   Genes: WP_197409007.1

22. IMP:NAD+ oxidoreductase, EC 1.1.1.205
   H2O + NAD + IMP <=> NADH + H+ + XMP  (cytosol)
   Genes: WP_058919547.1

23. Xanthosine-5'-phosphate:L-glutamine amido-ligase (AMP-forming), EC 6.3.5.2
   XMP + H2O + ATP + L-Glutamine => PPi + AMP + L-Glutamate + 3 H+ + GMP  (cytosol)
   Genes: WP_156413276.1 or WP_156413276.1

24. ATP:GMP phosphotransferase, EC 2.7.4.8
   ATP + H+ + GMP <=> ADP + GDP  (cytosol)
   Genes: WP_058918325.1

25. AMP:diphosphate phospho-D-ribosyltransferase, EC 2.4.2.7, 2.4.2.8
   PRPP + Adenine => PPi + AMP + H+  (cytosol)
   Genes: WP_058920206.1

26. XMP:pyrophosphate phosphoribosyltransferase, EC 2.4.2.22, 2.4.2.8
   PRPP + XAN => PPi + H+ + XMP  (cytosol)
   Genes: WP_058918945.1

27. Guanine aminohydrolase, EC 3.5.4.3
   H2O + H+ + Guanine => NH3 + XAN  (cytosol)
   Genes: WP_058919827.1 or WP_231726802.1

28. Xanthosine ribohydrolase, EC 3.2.2.1, 3.2.2.8
   Xanthosine + H2O <=> D-Ribose + XAN  (cytosol)
   Genes: WP_058918938.1

29. Inosine ribohydrolase, EC 3.2.2.1, 3.2.2.2, 3.2.2.8
   H2O + Inosine <=> D-Ribose + HYXN  (cytosol)
   Genes: WP_058918938.1

30. Guanosine ribohydrolase, EC 3.2.2.1, 3.2.2.8
   H2O + Guanosine <=> D-Ribose + Guanine  (cytosol)
   Genes: WP_058918938.1

31. inosine:phosphate alpha-D-ribosyltransferase, EC 2.4.2.1, 2.4.2.15
   Inosine + Phosphate <=> Ribose 1-phosphate + HYXN  (cytosol)
   Genes: WP_058918367.1 or WP_058918617.1

32. Deoxyinosine:orthophosphate ribosyltransferase, EC 2.4.2.1, 2.4.2.4
   Phosphate + Deoxyinosine <=> HYXN + deoxyribose-1-phosphate  (cytosol)
   Genes: WP_058918367.1 or WP_058918617.1

33. Deoxyadenosine:orthophosphate ribosyltransferase, EC 2.4.2.1
   Phosphate + Deoxyadenosine <=> Adenine + deoxyribose-1-phosphate  (cytosol)
   Genes: WP_058918367.1 or WP_058918617.1

34. Adenine aminohydrolase, EC 3.5.4.2
   H2O + H+ + Adenine => NH3 + HYXN  (cytosol)
   Genes: WP_058919122.1

35. Adenosine:phosphate alpha-D-ribosyltransferase, EC 2.4.2.1
   Phosphate + Adenosine <=> Adenine + Ribose 1-phosphate  (cytosol)
   Genes: WP_058918367.1 or WP_058918617.1

36. Xanthosine:orthophosphate ribosyltransferase, EC 2.4.2.-, 2.4.2.1
   Phosphate + Xanthosine <=> XAN + Ribose 1-phosphate  (cytosol)
   Genes: WP_058918367.1 or WP_058918617.1

37. ATP:GDP phosphotransferase, EC 2.7.4.6
   ATP + GDP <=> ADP + GTP  (cytosol)
   Genes: WP_058919140.1

38. ATP:IDP phosphotransferase, EC 2.7.4.6
   ATP + IDP <=> ADP + ITP  (cytosol)
   Genes: WP_058919140.1

39. ADPribose ribophosphohydrolase, EC 3.6.1.-, 3.6.1.13, 3.6.1.21
   ADPribose + H2O => AMP + 2 H+ + ribose-5-phosphate  (cytosol)
   Genes: WP_058918205.1

40. ATP:deoxyadenosine 5'-phosphotransferase, EC 2.7.1.76
   ATP + Deoxyadenosine => dAMP + ADP + H+  (cytosol)
   Genes: (WP_058919758.1 or WP_058918713.1) and (WP_058919758.1 or WP_058918713.1)

41. 2'-Deoxyadenosine 5'-diphosphate:oxidized-thioredoxin 2'-oxidoreductase, EC 1.17.4.1
   ADP + trdrd => H2O + dADP + trdox  (cytosol)
   Genes: WP_058920222.1 and WP_058918632.1 and WP_058918631.1

42. GTP:pyruvate 2-O-phosphotransferase, EC 2.7.1.40
   Pyruvate + GTP => GDP + Phosphoenolpyruvate + H+  (cytosol)
   Genes: WP_058918363.1

43. ATP:GTP 3'-diphosphotransferase, EC 2.7.6.5
   ATP + GTP => Guanosine 5'-triphosphate,3'-diphosphate + AMP + 2 H+  (cytosol)
   Genes: WP_231726782.1 or WP_058918088.1

44. ATP diphosphate-lyase (cyclizing; 3',5'-cyclic-AMP-forming), EC 4.6.1.1
   ATP => cAMP + PPi + H+  (cytosol)
   Genes: WP_058918087.1

45. 2',3'-Cyclic AMP 3'-nucleotidohydrolase, EC 3.1.4.16
   2',3'-Cyclic AMP + H2O => 3'-AMP + H+  (cytosol)
   Genes: WP_058919841.1 or WP_058920234.1

46. 2',3'-Cyclic GMP 3'-nucleotidohydrolase, EC 3.1.4.16
   2',3'-Cyclic GMP + H2O => Gp + H+  (cytosol)
   Genes: WP_058919841.1 or WP_058920234.1

47. GTP phosphohydrolase (vesicle-releasing), EC 3.6.1.15, 3.6.1.5, 3.6.5.1
   H2O + GTP => Phosphate + GDP + H+  (cytosol)
   Genes: WP_058918332.1

48. GTP diphosphohydrolase (diphosphate-forming), EC 3.6.1.19, 3.6.1.8
   H2O + GTP => PPi + 2 H+ + GMP  (cytosol)
   Genes: WP_058919668.1

49. 2'-Deoxyguanosine 5'-diphosphate:oxidized-thioredoxin 2'-oxidoreductase, EC 1.17.4.1
   GDP + trdrd => H2O + dGDP + trdox  (cytosol)
   Genes: (WP_058920222.1 and WP_058918632.1 and WP_058918631.1) or WP_058920071.1

50. ATP:carbamate phosphotransferase, EC 2.7.2.2
   ATP + CO2 + NH3 <=> ADP + 2 H+ + Carbamoylphosphate  (cytosol)
   Genes: WP_058918768.1 or WP_058920231.1

51. ATP diphosphohydrolase (diphosphate-forming), EC 3.6.1.8
   H2O + ATP => PPi + AMP + 2 H+  (cytosol)
   Genes: WP_058919668.1

52. 5-amino-1-(5-phospho-D-ribosyl)imidazole:carbon-dioxide ligase (ADP-forming), EC 6.3.4.18
   AIR + ATP + H2CO3 => 5-phosphoribosyl-5-carboxyaminoimidazole + ADP + Phosphate + H+  (cytosol)
   Genes: WP_058918942.1

53. Deoxyadenosine aminohydrolase, EC 3.5.4.4
   H2O + H+ + Deoxyadenosine => NH3 + Deoxyinosine  (cytosol)
   Genes: WP_058919228.1

54. Adenosine aminohydrolase, EC 3.5.4.4
   H2O + H+ + Adenosine => NH3 + Inosine  (cytosol)
   Genes: WP_058919228.1

55. 2'-Deoxyadenosine 5'-triphosphate:oxydized-thioredoxin 2'-oxidoreductase, EC 1.17.4.2
   ATP + trdrd => H2O + dATP + trdox  (cytosol)
   Genes: WP_058918203.1

56. (S)(+)-Allantoin amidohydrolase, EC 3.5.2.5
   (S)-(+)-allantoin + H2O => H+ + Allantoate  (cytosol)
   Genes: WP_058918755.1

57. allantoate amidinohydrolase (decarboxylating), EC 3.5.3.9
   H2O + 2 H+ + Allantoate => CO2 + NH3 + Ureidoglycine  (cytosol)
   Genes: WP_058920232.1

58. Ureidoglycine aminohydrolase, EC 3.5.3.-, 3.5.3.26
   Ureidoglycine + H2O <=> NH3 + Ureidoglycolate  (cytosol)
   Genes: WP_058920232.1

59. (S)-Ureidoglycolate:NADP+ oxidoreductase, EC 1.1.1.154
   Ureidoglycolate + NADP <=> Oxalurate + NADPH + H+  (cytosol)
   Genes: WP_058918760.1 or WP_058919607.1

60. (S)-Ureidoglycolate:NAD+ oxidoreductase, EC 1.1.1.154, 1.1.1.350
   NAD + Ureidoglycolate <=> NADH + H+ + Oxalurate  (cytosol)
   Genes: WP_058918760.1 or WP_058919607.1

61. rxn04457
   5-Hydroxy-2-oxo-4-ureido-2,5-dihydro-1H-imidazole-5-carboxylate => (R)-Allantoin + CO2  (cytosol)

Genes: WP_197409007.1, WP_058918367.1, WP_058918617.1, WP_058918941.1, WP_058920206.1, WP_231726782.1, WP_058919701.1, WP_058919482.1, WP_058919122.1, WP_058918363.1, WP_058919913.1, WP_156413276.1, WP_058918203.1, WP_058918760.1, WP_058919607.1, WP_058919758.1, WP_058918713.1, WP_058918938.1, WP_058919140.1, WP_058919579.1, WP_058918325.1, WP_058918945.1, WP_058918205.1, WP_058920232.1, WP_058920222.1, WP_058918632.1, WP_058918631.1, WP_058918088.1, WP_058918087.1, WP_058919841.1, WP_058920234.1, WP_058919547.1, WP_058918332.1, WP_058919668.1, WP_058920071.1, WP_058918768.1, WP_058920231.1, WP_058919827.1, WP_231726802.1, WP_058918942.1, WP_058919228.1, WP_058918755.1

Subsystem: Purine metabolism